Pathway: Lysosome - Hymenobacter sp. APR13
KEGG pathway hym04142
Organism: Hymenobacter sp. APR13 (Prokaryotes > Bacteria > Bacteroidota > Hymenobacter)
Projected from a reference pathway through KEGG orthologs, so not all of it need apply to this organism.
Class: Cellular Processes > Transport and catabolism

## Genes
* N008_01825: hypothetical protein [K01201; EC 3.2.1.45]
* N008_01835: hypothetical protein [K01201; EC 3.2.1.45]
* N008_01840: hypothetical protein [K01201; EC 3.2.1.45]
* N008_02320: hypothetical protein [K12373; EC 3.2.1.52]
* N008_13485: hypothetical protein [K12373; EC 3.2.1.52]
* N008_09000: hypothetical protein [K14379; EC 3.1.3.2]
* N008_08695: hypothetical protein [K13444; EC 1.8.3.7]
